One subsystem of 1262755.0 (lanl/friendlyNets), a genome-scale metabolic model of Blautia sp. CAG:237: 21 reactions and 21 genes.
The model file names no subsystems; reactions are grouped by the subsystem or pathway that their identifiers have in BiGG, VMH, KEGG or MetaCyc, so a group may be only a fragment of its pathway.

1. ATP:shikimate 3-phosphotransferase, EC 2.7.1.71
   Shikimate + ATP → 3-phosphoshikimate + ADP + H+  (cytosol)
   Genes: CDB76851.1 or CDB77463.1 or CDB77695.1

2. Phosphoenolpyruvate:3-phosphoshikimate 5-O-(1-carboxyvinyl)-transferase, EC 2.5.1.19
   Phosphoenolpyruvate + 3-phosphoshikimate ⇌ Phosphate + 5-O--1-Carboxyvinyl-3-phosphoshikimate  (cytosol)
   Genes: CDB77346.1

3. 5-O-(1-Carboxyvinyl)-3-phosphoshikimate phosphate-lyase (chorismate-forming), EC 4.2.3.5
   5-O--1-Carboxyvinyl-3-phosphoshikimate → Phosphate + Chorismate  (cytosol)
   Genes: CDB76616.1

4. Chorismate pyruvate-lyase (amino-accepting), EC 4.1.3.27
   L-Glutamine + Chorismate → Anthranilate + Pyruvate + L-Glutamate + H+  (cytosol)
   Genes: CDB78423.1 and (CDB78424.1 or CDB77679.1)

5. N-(5-Phospho-D-ribosyl)anthranilate:pyrophosphate phosphoribosyl-transferase, EC 2.4.2.18
   Anthranilate + PRPP → PPi + H+ + N-5-phosphoribosyl-anthranilate  (cytosol)
   Genes: CDB78425.1

6. N-(5-Phospho-beta-D-ribosyl)anthranilate ketol-isomerase, EC 5.3.1.24
   N-5-phosphoribosyl-anthranilate ⇌ 1-(2-carboxyphenylamino)-1-deoxyribulose 5-phosphate  (cytosol)
   Genes: CDB78427.1

7. 1-(2-Carboxyphenylamino)-1-deoxy-D-ribulose-5-phosphate carboxy-lyase(cyclizing), EC 4.1.1.48
   H+ + 1-(2-carboxyphenylamino)-1-deoxyribulose 5-phosphate → H2O + CO2 + Indoleglycerol phosphate  (cytosol)
   Genes: CDB78426.1

8. (1S,2R)-1-C-(indol-3-yl)glycerol 3-phosphate D-glyceraldehyde-3-phosphate-lyase, EC 4.1.2.8, 4.2.1.20
   Indoleglycerol phosphate ⇌ Glyceraldehyde3-phosphate + indol  (cytosol)
   Genes: CDB78428.1 and CDB78429.1

9. L-serine hydro-lyase (adding indole; L-tryptophan-forming), EC 4.2.1.122, 4.2.1.20
   L-Serine + indol → L-Tryptophan + H2O  (cytosol)
   Genes: CDB78428.1 and CDB78429.1

10. Chorismate pyruvatemutase, EC 5.4.99.5
   Chorismate → Prephenate  (cytosol)
   Genes: CDB76919.1 or CDB77463.1 or CDB76919.1

11. Prephenate:NAD+ oxidoreductase(decarboxylating), EC 1.3.1.12
   Prephenate + NAD → p-hydroxyphenylpyruvate + NADH + CO2  (cytosol)
   Genes: CDB77347.1 or CDB77346.1

12. Prephenate:NADP+ oxidoreductase(decarboxylating), EC 1.3.1.13
   NADP + Prephenate → NADPH + CO2 + p-hydroxyphenylpyruvate  (cytosol)
   Genes: CDB77347.1

13. prephenate hydro-lyase (decarboxylating; phenylpyruvate-forming), EC 4.2.1.51, 4.2.1.91
   H+ + Prephenate → Phenylpyruvate + H2O + CO2  (cytosol)
   Genes: CDB76919.1 or CDB77463.1 or CDB76919.1

14. chorismate pyruvate-lyase (amino-accepting; anthranilate-forming), EC 4.1.3.27
   NH3 + Chorismate → H2O + Pyruvate + H+ + Anthranilate  (cytosol)
   Genes: CDB78423.1 and (CDB78424.1 or CDB77679.1)

15. Shikimate:NADP+ 3-oxidoreductase, EC 1.1.1.25, 1.1.1.282
   NADP + Shikimate ⇌ 3-Dehydroshikimate + NADPH + H+  (cytosol)
   Genes: CDB77447.1 or CDB77448.1

16. shikimate:NAD+ 3-oxidoreductase, EC 1.1.1.-, 1.1.1.282
   NAD + Shikimate ⇌ NADH + H+ + 3-Dehydroshikimate  (cytosol)
   Genes: CDB77447.1 or CDB77448.1

17. L-quinate:NAD+ 3-oxidoreductase, EC 1.1.1.24, 1.1.1.282
   Quinate + NAD ⇌ NADH + H+ + 5-Dehydroquinate  (cytosol)
   Genes: CDB77447.1 or CDB77448.1

18. 3-Dehydroquinate hydro-lyase, EC 4.2.1.10
   5-Dehydroquinate → H2O + 3-Dehydroshikimate  (cytosol)
   Genes: CDB77452.1

19. L-quinate:NADP+ 3-oxidoreductase, EC 1.1.1.282
   NADP + Quinate ⇌ NADPH + H+ + 5-Dehydroquinate  (cytosol)
   Genes: CDB77447.1 or CDB77448.1

20. Phosphoenolpyruvate:D-erythrose-4-phosphate C-(1-carboxyvinyl)transferase (phosphate hydrolysing, 2-carboxy-2-oxoethyl-forming), EC 2.5.1.54, 4.1.2.15
   H2O + Phosphoenolpyruvate + D-Erythrose4-phosphate → Phosphate + DAHP  (cytosol)
   Genes: CDB78283.1 or CDB76989.1

21. 2-Dehydro-3-deoxy-D-arabino-heptonate 7-phosphate phosphate-lyase (cyclyzing), EC 4.2.3.4
   DAHP → 5-Dehydroquinate + Phosphate  (cytosol)
   Genes: CDB77039.1

Genes: CDB78428.1, CDB78429.1, CDB76851.1, CDB77463.1, CDB77695.1, CDB77347.1, CDB77346.1, CDB77039.1, CDB78423.1, CDB78424.1, CDB77679.1, CDB76919.1, CDB77447.1, CDB77448.1, CDB76616.1, CDB78427.1, CDB78425.1, CDB77452.1, CDB78283.1, CDB76989.1, CDB78426.1

Subsystem: Phenylalanine, tyrosine and tryptophan biosynthesis